Galactose metabolism in Corynebacterium aurimucosum ATCC 700975
Subsystem of AGORA 1.03 Corynebacterium aurimucosum ATCC 700975, a genome-scale metabolic model of Corynebacterium aurimucosum ATCC 700975. It holds 4 reactions and 4 genes.

- 2-Dehydro-3-deoxy-D-galactonate 6-phosphate <-> Glyceraldehyde 3-phosphate + pyruvate in the cytosol. 2-dehydro-3-deoxy-6-phosphogalactonate aldolase (EC 4.1.2.21, 4.1.2.55), encoded by g.2212.peg.1402.
- ATP + D-Galactose -> ADP + (2R,3R,4S,5R,6R)-3,4,5-trihydroxy-6-(hydroxymethyl)oxan-2-yl phosphate + H+ in the cytosol. Galactokinase, encoded by g.2212.peg.878.
- D-Glucose 1-phosphate + H+ + UTP <-> Diphosphate + UDPglucose in the cytosol. UTP-Glucose-1-Phosphate Uridylyltransferase, encoded by g.2212.peg.2058.
- UDPglucose <-> UDP-D-galactose(2-) in the cytosol. UDPglucose 4-Epimerase (EC 5.1.3.2), encoded by g.2212.peg.676.

Genes: g.2212.peg.1402, g.2212.peg.878, g.2212.peg.2058, g.2212.peg.676